Alanine, aspartate and glutamate metabolism in Streptococcus pneumoniae R6
Subsystem of KBase model GCF_000007045.1, a genome-scale metabolic model of Streptococcus pneumoniae R6. It holds 10 reactions and 9 genes.
The model file names no subsystems; reactions are grouped by the subsystem or pathway that their identifiers have in BiGG, VMH, KEGG or MetaCyc, so a group may be only a fragment of its pathway.

1. L-Alanine:NAD+ oxidoreductase (deaminating) (rxn00278_c0), EC 1.4.1.1
   NADH + NH3 + Pyruvate + H+ => H2O + NAD + L-Alanine  (cytosol)

2. 2-(Nomega-L-arginino)succinate arginine-lyase (fumarate-forming) (rxn00802_c0), EC 4.3.2.1
   L-Argininosuccinate <=> L-Arginine + Fumarate  (cytosol)
   Genes: spr0103

3. L-Aspartate:ammonia ligase (AMP-forming) (rxn00340_c0), EC 6.3.1.1, 6.3.5.4
   ATP + NH3 + L-Aspartate => PPi + AMP + 2 H+ + L-Asparagine  (cytosol)
   Genes: spr1785

4. L-Asparagine amidohydrolase (rxn00342_c0), EC 3.5.1.1, 3.5.1.38
   H2O + L-Asparagine => NH3 + L-Aspartate  (cytosol)
   Genes: spr1812

5. L-Aspartate:2-oxoglutarate aminotransferase (rxn00260_c0), EC 2.6.1.1
   2-Oxoglutarate + L-Aspartate <=> L-Glutamate + Oxaloacetate  (cytosol)
   Genes: spr1399

6. L-glutamine:D-fructose-6-phosphate isomerase (deaminating) (rxn00555_c0), EC 2.6.1.16
   L-Glutamine + D-fructose-6-phosphate <=> L-Glutamate + D-Glucosamine phosphate  (cytosol)
   Genes: spr0245

7. L-Glutamate:ammonia ligase (ADP-forming) (rxn00187_c0), EC 6.3.1.2
   ATP + NH3 + L-Glutamate => ADP + Phosphate + L-Glutamine + H+  (cytosol)
   Genes: spr0444

8. L-Glutamate:NADP+ oxidoreductase (transaminating) (rxn00085_c0), EC 1.4.1.13
   NADP + 2 L-Glutamate <=> NADPH + 2-Oxoglutarate + L-Glutamine + H+  (cytosol)
   Genes: spr1388

9. L-Glutamate:NADP+ oxidoreductase (deaminating) (rxn00184_c0), EC 1.4.1.3, 1.4.1.4
   H2O + NADP + L-Glutamate <=> NADPH + NH3 + 2-Oxoglutarate + H+  (cytosol)
   Genes: spr1181

10. L-Citrulline:L-aspartate ligase (AMP-forming) (rxn01434_c0), EC 6.3.4.5
   ATP + L-Aspartate + Citrulline <=> PPi + AMP + 2 H+ + L-Argininosuccinate  (cytosol)
   Genes: spr0102

Genes: spr0103, spr1785, spr0245, spr0444, spr1181, spr1399, spr0102, spr1388, spr1812